2702.269 (emmamglass/bacterialvaginosis_interactions): Drug metabolism - other enzymes
Organism: Gardnerella vaginalis
6 reactions and 5 genes.
The model file names no subsystems; reactions are grouped by the subsystem or pathway that their identifiers have in BiGG, VMH, KEGG or MetaCyc, so a group may be only a fragment of its pathway.
Gene identifiers with a prefix, such as psyt:DSAG12_03462, appear to be sequence matches in KEGG and can belong to other species.

reaction | equation | compartment | EC | gene rule | PMID
5-fluorouridine:phosphate alpha-D-ribosyltransferase | 5-FU + Ribose 1-phosphate → 5-Fluorouridine + Phosphate | cytosol | 2.4.2.3 | psyt:DSAG12_03462 | -
6-Methylthiopurine 5'-Monophosphate Ribonucleotide:Diphosphate Phospho-D-Ribosyltransferase | 6-Methylmercaptopurine + PRPP ⇌ 6-Methylthioinosine-5'-monophosphate + PPi + H+ | cytosol | 2.4.2.8 | gvg:HMPREF0421_20441 | -
6-Thioinosine 5'-Monophosphate:Diphosphate Phospho-D-Ribosyltransferase | Mercaptopurine + PRPP ⇌ 6-Thioinosine 5'-monophosphate + PPi + H+ | cytosol | 2.4.2.8 | gvg:HMPREF0421_20441 | -
6-thioinosine 5'-monophosphate:NAD+ oxidoreductase | 6-Thioinosine 5'-monophosphate + H2O + NAD ⇌ 6-Thioxanthine 5'-monophosphate + NADH + H+ | cytosol | 1.1.1.205 | gvg:HMPREF0421_20943 or gvg:HMPREF0421_20803 | -
6-Thioxanthine 5'-Monophosphate:L-Glutamine Amido-Ligase (Amp-Forming) | H2O + ATP + L-Glutamine + 6-Thioxanthine 5'-monophosphate ⇌ 6-Thioguanosine monophosphate + PPi + AMP + L-Glutamate + 3 H+ | cytosol | 6.3.5.2 | gvg:HMPREF0421_20578 | -
6-Thioguanosine Monophosphate:Diphosphate Phospho-D-Ribosyltransferase | Thioguanine + PRPP ⇌ PPi + H+ + 6-Thioguanosine monophosphate | cytosol | 2.4.2.8 | gvg:HMPREF0421_20441 | -